# De Novo Triacylglycerol Biosynthesis TG(10:0/i-19:0/8:0) (SMP0139806)

Organism: Mus musculus
Category: Metabolite Pathway / Metabolic

## Description
A triglyceride (TG, triacylglycerol, TAG, or triacylglyceride) is an ester derived from glycerol and three fatty acids. Triglycerides are the main constituents of body fat in humans and other animals, as well as vegetable fat. They are also present in the blood to enable the bidirectional transference of adipose fat and blood glucose from the liver, and are a major component of human skin oils. (Wikipedia) De novo biosynthesis of triglycerides is also known as the phosphatidic acid pathway, and it is mainly associated with the liver and adipose tissue. All membrane-localized enzymes are coloured dark green in the image. First, dihydroxyacetone phosphate (or glycerone phosphate) from glycolysis is used by the cytosolic enzyme glycerol-3-phosphate dehydrogenase [NAD(+)] to synthesize sn-glycerol 3-phosphate. Second, the mitochondrial outer membrane enzyme glycerol-3-phosphate acyltransferase esterifies an acyl-group to the sn-1 position of sn-glycerol 3-phosphate to form 1-acyl-sn-glycerol 3-phosphate (lysophosphatidic acid or LPA). The next three steps are localized to the endoplasmic reticulum membrane. The enzyme 1-acyl-sn-glycerol-3-phosphate acyltransferase converts LPA into phosphatidic acid (1,2-diacyl-sn-glycerol 3-phosphate) by esterifying an acyl-group to the sn-2 position of the glycerol backbone. Next, magnesium-dependent phosphatidate phosphatase catalyzes the conversion of phosphatidic acid into diacylglycerol. Last, the enzyme diacylglycerol O-acyltransferase synthesizes triacylglycerol from diacylglycerol and a fatty acyl-CoA.

## Reactions among these elements
1. Dihydroxyacetone phosphate + NADH => Glycerol 3-phosphate + NAD; catalyst: Glycerol-3-phosphate dehydrogenase [NAD(+)], cytoplasmic (Gpd1)
2. Decanoyl-CoA + Glycerol 3-phosphate => Coenzyme A + LysoPA(10:0/0:0); catalyst: Glycerol-3-phosphate acyltransferase (Gpam), glycerol-3-phosphate acyltransferase
3. LysoPA(10:0/0:0) + Isononadecanoyl-CoA => Coenzyme A + PA(10:0/i-19:0); catalyst: 1-Acyl-sn-glycerol-3-phosphate acyltransferase (Agpat2)
4. PA(10:0/i-19:0) + Water => DG(10:0/i-19:0/0:0) + Phosphate; catalyst: Phosphatidate phosphatase (Lpin1)
5. DG(10:0/i-19:0/0:0) + Octanoyl-CoA => TG(10:0/i-19:0/8:0) + Coenzyme A; catalyst: Diacylglycerol O-acyltransferase

## Proteins
Glycerol-3-phosphate dehydrogenase [NAD(+)], cytoplasmic (Gpd1, P13707); Glycerol-3-phosphate dehydrogenase [NAD(+)], cytoplasmic (Gpd1, Q5DTS5); Glycerol-3-phosphate acyltransferase; 1-acyl-sn-glycerol-3-phosphate acyltransferase

## Genes in the diagram
Gpam, Agpat1, Lpin1, Dgat1

## Metabolites
Coenzyme A; Decanoyl-CoA; DG(10:0/i-19:0/0:0); Dihydroxyacetone phosphate; Glycerol 3-phosphate; Hydrogen Ion; Isononadecanoyl-CoA; LysoPA(10:0/0:0); NAD; NADH; Octanoyl-CoA; PA(10:0/i-19:0); Phosphate; TG(10:0/i-19:0/8:0); Water

## References
PMID 3027100, PMID 3755721, PMID 3015943, PMID 1721057, PMID 16682971, PMID 16141072, PMID 9299423, PMID 14656967, PMID 15367102, PMID 11792863, PMID 11138012, PMID 9789033